Chlorocyclohexane and chlorobenzene degradation in Variovorax paradoxus (strain EPS)
Subsystem of Path2Models BMID000000141988, a genome-scale metabolic model of Variovorax paradoxus (strain EPS). It holds 15 reactions and 22 genes.
The model assigns no subsystems; reactions are grouped by the KEGG pathway of their KEGG reaction, so a group may be only a fragment of its pathway. Arrows are two-way because the pipeline did not curate directions.

1. 4-carboxymethylenebut-2-en-4-olide lactonohydrolase (MNXR60298_i), EC 3.1.1.45
   H2O + trans-dienelactone <=> H(+) + maleylacetate  (intracellular)
   Genes: Varpa_1695 or Varpa_2588 or Varpa_4901 or Varpa_5610 or MetaCyc_GHGJ_368_MONOMER or MetaCyc_GHGJ_1712_MONOMER or MetaCyc_GHGJ_2612_MONOMER or MetaCyc_GHGJ_4953_MONOMER or MetaCyc_GHGJ_5674_MONOMER

2. Benzene-1,2,4-triol:oxygen 1,2-oxidoreductase (decyclizing) (MNXR7543_i), EC 1.13.11.37
   2 H(+) + maleylacetate <=> dioxygen + benzene-1,2,4-triol  (intracellular)
   Genes: Varpa_5077 or Varpa_5342 or MetaCyc_GHGJ_5134_MONOMER or MetaCyc_GHGJ_5400_MONOMER

3. R06851 (MNXR16938_i), EC 1.14.13.-
   H2O + NADP(+) + benzene-1,2,4-triol <=> H(+) + hydroquinone + dioxygen + NADPH  (intracellular)
   Genes: Varpa_4372

4. benzene,NADH:oxygene 1,2-oxidoreductase (MNXR7517_i), EC 1.14.12.3
   H(+) + NADH(2-) + benzene + dioxygen <=> cis-1,2-dihydrobenzene-1,2-diol + NAD(+)  (intracellular)
   Genes: Varpa_2937 or Varpa_4697

5. R05448 (MNXR59850_i), EC 1.14.13.-
   H2O + 2,6-dichloro-p-hydroquinone + NAD(+) <=> H(+) + NADH(2-) + dioxygen + 2,6-dichlorophenol  (intracellular)
   Genes: Varpa_4372

6. R05449 (MNXR59851_i), EC 1.14.13.-
   H2O + 2,6-dichloro-p-hydroquinone + Cl(-) + 2 NAD(+) <=> H(+) + 2 NADH(2-) + dioxygen + 2,4,6-trichlorophenol  (intracellular)
   Genes: Varpa_4372

7. R05446 (MNXR16113_i), EC 1.14.13.-
   H2O + Cl(-) + 5-chlorohydroxyquinol + 2 NAD(+) <=> H(+) + 2 NADH(2-) + 2,5-dichloro-p-quinol + dioxygen  (intracellular)
   Genes: Varpa_4697

8. R04258 (MNXR15616_i), EC 1.13.11.1
   2 H(+) + 3-chloro-cis,cis-muconate(2-) <=> 4-chlorocatechol + dioxygen  (intracellular)

9. 4-Carboxymethylenebut-2-en-4-olide lactonohydrolase (MNXR10798_i), EC 3.1.1.45
   H2O + 4-carboxylatomethylenebut-2-en-4-olide <=> H(+) + maleylacetate  (intracellular)
   Genes: Varpa_1695 or Varpa_2588 or Varpa_4901 or Varpa_5610 or MetaCyc_GHGJ_368_MONOMER or MetaCyc_GHGJ_1712_MONOMER or MetaCyc_GHGJ_2612_MONOMER or MetaCyc_GHGJ_4953_MONOMER or MetaCyc_GHGJ_5674_MONOMER

10. Chloroacetic acid halidohydrolase (MNXR9912_i), EC 3.8.1.10, 3.8.1.2, 3.8.1.3, 3.8.1.9
   H(+) + glycolate + Cl(-) <=> chloroacetate + H2O  (intracellular)
   Genes: Varpa_1962 or Varpa_0608 or Varpa_4281 or MetaCyc_GHGJ_614_MONOMER or MetaCyc_GHGJ_628_MONOMER or MetaCyc_GHGJ_4320_MONOMER

11. 4-carboxymethylenebut-2-en-4-olide lactonohydrolase (MNXR60296_i), EC 3.1.1.45
   H2O + 2,5-dichloro-trans-dienelactone <=> H(+) + 2,5-dichloro-4-oxohex-2-enedioate(2-)  (intracellular)
   Genes: Varpa_1695 or Varpa_2588 or Varpa_4901 or Varpa_5610

12. R05511 (MNXR16163_i), EC 3.1.1.45
   H2O + cis-2-chloro-4-carboxylatomethylenebut-2-en-1,4-olide <=> H(+) + 2-chloromaleylacetate  (intracellular)
   Genes: Varpa_1695 or Varpa_2588 or Varpa_4901 or Varpa_5610

13. Protoanemonin lactonohydrolase (MNXR41907_i), EC 3.1.1.45
   H2O + protoanemonin <=> H(+) + cis-Acetylacrylate  (intracellular)
   Genes: Varpa_1695 or Varpa_2588 or Varpa_4901 or Varpa_5610

14. 2,3,5-trichlorodienelactone lactonohydrolase (MNXR61046_i), EC 3.1.1.45
   H2O + 2,3,5-Trichlorodienelactone <=> H(+) + 2,3,5-trichloromaleylacetic acid  (intracellular)
   Genes: Varpa_1695 or Varpa_2588 or Varpa_4901 or Varpa_5610

15. 2-Chloro-2,5-dihydro-5-oxofuran-2-acetate lyase (decyclizing) (MNXR6760_i), EC 5.5.1.7
   H(+) + 3-chloro-cis,cis-muconate(2-) <=> (2-chloro-5-oxo-2,5-dihydro-2-furyl)acetate  (intracellular)